A KEGG organism pathway
Organism: Rhizobium sp. SL42 (Prokaryotes > Bacteria > Alphaproteobacteria > Rhizobium)
Derived from the reference map by orthology, which does not show that the pathway is active here.
Only part of this genome's gene assignments is listed here.

Genes:
  IM739_13910: NADP-dependent isocitrate dehydrogenase [K00031; EC 1.1.1.42]

This pathway is Peroxisome - Rhizobium sp. SL42.
KEGG pathway rhiu04146
Class: Cellular Processes > Transport and catabolism
